De Novo Triacylglycerol Biosynthesis TG(14:0/14:1(9Z)/14:0) (SMP0167424, PW169093)

Organism: Rattus norvegicus
Category: Metabolite Pathway / Metabolic
Propagated by homology from SMP0016383

Description:
A triglyceride (TG, triacylglycerol, TAG, or triacylglyceride) is an ester derived from glycerol and three fatty acids. Triglycerides are the main constituents of body fat in humans and other animals, as well as vegetable fat. They are also present in the blood to enable the bidirectional transference of adipose fat and blood glucose from the liver, and are a major component of human skin oils. (Wikipedia) De novo biosynthesis of triglycerides is also known as the phosphatidic acid pathway, and it is mainly associated with the liver and adipose tissue. All membrane-localized enzymes are coloured dark green in the image. First, dihydroxyacetone phosphate (or glycerone phosphate) from glycolysis is used by the cytosolic enzyme glycerol-3-phosphate dehydrogenase [NAD(+)] to synthesize sn-glycerol 3-phosphate. Second, the mitochondrial outer membrane enzyme glycerol-3-phosphate acyltransferase esterifies an acyl-group to the sn-1 position of sn-glycerol 3-phosphate to form 1-acyl-sn-glycerol 3-phosphate (lysophosphatidic acid or LPA). The next three steps are localized to the endoplasmic reticulum membrane. The enzyme 1-acyl-sn-glycerol-3-phosphate acyltransferase converts LPA into phosphatidic acid (1,2-diacyl-sn-glycerol 3-phosphate) by esterifying an acyl-group to the sn-2 position of the glycerol backbone. Next, magnesium-dependent phosphatidate phosphatase catalyzes the conversion of phosphatidic acid into diacylglycerol. Last, the enzyme diacylglycerol O-acyltransferase synthesizes triacylglycerol from diacylglycerol and a fatty acyl-CoA.

Reactions among these elements:
1. Dihydroxyacetone phosphate + NADH => Glycerol 3-phosphate + NAD; catalyst: Glycerol-3-phosphate dehydrogenase [NAD(+)], cytoplasmic
2. Tetradecanoyl-CoA  + Glycerol 3-phosphate => Coenzyme A + LysoPA(14:0/0:0); catalyst: Glycerol-3-phosphate acyltransferase (Gpat2), glycerol-3-phosphate acyltransferase
3. LysoPA(14:0/0:0) + Myristoleoyl-CoA => Coenzyme A + PA(14:0/14:1(9Z)); catalyst: 1-Acyl-sn-glycerol-3-phosphate acyltransferase
4. PA(14:0/14:1(9Z)) + Water => DG(14:0/14:1(9Z)/0:0) + Phosphate; catalyst: Phosphatidate phosphatase
5. DG(14:0/14:1(9Z)/0:0) + Tetradecanoyl-CoA  => TG(14:0/14:1(9Z)/14:0) + Coenzyme A; catalyst: Diacylglycerol O-acyltransferase

Proteins:
Glycerol-3-phosphate dehydrogenase [NAD(+)], cytoplasmic (Gpd1, Q5I0F4)

Metabolites:
Coenzyme A; DG(14:0/14:1(9Z)/0:0); Dihydroxyacetone phosphate; Glycerol 3-phosphate; Hydrogen Ion; LysoPA(14:0/0:0); Myristoleoyl-CoA; NAD; NADH; PA(14:0/14:1(9Z)); Phosphate; Tetradecanoyl-CoA ; TG(14:0/14:1(9Z)/14:0); Water

References:
PMID 15057822, PMID 22673903